Organism: Pseudomonas aeruginosa (strain UCBPP-PA14)
Category: Metabolite Pathway / Metabolic
Propagated by homology from SMP0631201

Summary:
Phospholipids are membrane components in E. coli. The major phospholipids of E. coli are phosphatidylethanolamine, phosphatidylglycerol, and cardiolipin. All phospholipids contain sn-glycerol-3-phosphate esterified with fatty acids at the sn-1 and sn-2 positions. The reaction starts from a glycerone phosphate (dihydroxyacetone phosphate) produced in glycolysis. The glycerone phosphate is transformed into an sn-glycerol 3-phosphate (glycerol 3 phosphate) by NADPH-driven glycerol-3-phosphate dehydrogenase. sn-Glycerol 3-phosphate is transformed to a 1-acyl-sn-glycerol 3-phosphate (lysophosphatidic acid). This can be achieved by an sn-glycerol-3-phosphate acyltransferase that interacts either with a long-chain acyl-CoA or with an acyl-[acp]. The 1-acyl-sn-glycerol 3-phosphate is transformed into a 1,2-diacyl-sn-glycerol 3-phosphate (phosphatidic acid) through a 1-acylglycerol-3-phosphate O-acyltransferase. This compound is then converted into a CPD-diacylglycerol through a CTP phosphatidate cytididyltransferase. CPD-diacylglycerol can be transformed either into an L-1-phosphatidylserine or an L-1-phosphatidylglycerol-phosphate through a phosphatidylserine synthase or a phosphatidylglycerophosphate synthase, respectively. The L-1-phosphatidylserine transforms into L-1-phosphatidylethanolamine through a phosphatidylserine decarboxylase. On the other hand, L-1-phosphatidylglycerol-phosphate gets transformed into an L-1-phosphatidyl-glycerol through a phosphatidylglycerophosphatase. These 2 products combine to produce a cardiolipin and an ethanolamine. The L-1 phosphatidyl-glycerol can also interact with cardiolipin synthase resulting in a glycerol and a cardiolipin.

Pathway: Cardiolipin Biosynthesis CL(14:0/10:0(3-OH)/14:0/10:0(3-OH)) (SMP0674845)